# Peptidoglycan biosynthesis - Dokdonia sp. MED134
KEGG pathway dok00550
Organism: Dokdonia sp. MED134 (Prokaryotes > Bacteria > Bacteroidota > Dokdonia)
Projected from a reference pathway through KEGG orthologs, so not all of it need apply to this organism.
Class: Metabolism > Glycan biosynthesis and metabolism

Peptidoglycan is a macromolecule made of long aminosugar strands cross-linked by short peptides. It forms the cell wall in bacteria surrounding the cytoplasmic membrane. The glycan strands are typically comprised of repeating N-acetylglucosamine (GlcNAc) and N-acetylmuramic acid (MurNAc) disaccharides. Each MurNAc is linked to a peptide of three to five amino acid residues. Disaccharide subunits are first assembled on the cytoplasmic side of the bacterial membrane on a polyisoprenoid anchor (lipid I and II). Polymerization of disaccharide subunits by transglycosylases and cross-linking of glycan strands by transpeptidases occur on the other side of the membrane. Bacterial cell wall biosynthesis inhibitors form a major class of antibiotics.

Reactions:
  UDP-N-acetyl-alpha-D-glucosamine => UDP-N-acetyl-3-(1-carboxyvinyl)-D-glucosamine. Phosphoenolpyruvate + UDP-N-acetyl-alpha-D-glucosamine <=> UDP-N-acetyl-3-(1-carboxyvinyl)-D-glucosamine + Orthophosphate (R00660, EC 2.5.1.7). Catalysed by UDP-N-acetylglucosamine 1-carboxyvinyltransferase: murA (MED134_14216).
  UDP-N-acetyl-3-(1-carboxyvinyl)-D-glucosamine => UDP-N-acetylmuramate. UDP-N-acetylmuramate + NAD+ <=> UDP-N-acetyl-3-(1-carboxyvinyl)-D-glucosamine + NADH + H+ (R03191, EC 1.3.1.98). Catalysed by UDP-N-acetylmuramate dehydrogenase: murB (MED134_01465).
  UDP-N-acetylmuramate => UDP-N-acetylmuramoyl-L-alanine. ATP + UDP-N-acetylmuramate + L-Alanine <=> ADP + Orthophosphate + UDP-N-acetylmuramoyl-L-alanine (R03193, EC 6.3.2.8). Catalysed by UDP-N-acetylmuramate--alanine ligase: murC (MED134_12731).
  UDP-N-acetylmuramoyl-L-alanine => UDP-N-acetylmuramoyl-L-alanyl-D-glutamate. ATP + UDP-N-acetylmuramoyl-L-alanine + D-Glutamate <=> ADP + Orthophosphate + UDP-N-acetylmuramoyl-L-alanyl-D-glutamate (R02783, EC 6.3.2.9). Catalysed by UDP-N-acetylmuramoylalanine--D-glutamate ligase: murD (MED134_12716).
  UDP-N-acetylmuramoyl-L-alanyl-gamma-D-glutamyl-L-lysine + D-Alanyl-D-alanine => UDPMurNAc(oyl-L-Ala-D-gamma-Glu-L-Lys-D-Ala-D-Ala). ATP + UDP-N-acetylmuramoyl-L-alanyl-gamma-D-glutamyl-L-lysine + D-Alanyl-D-alanine <=> ADP + Orthophosphate + UDPMurNAc(oyl-L-Ala-D-gamma-Glu-L-Lys-D-Ala-D-Ala) (R04573, EC 6.3.2.10). Catalysed by UDP-N-acetylmuramoyl-tripeptide--D-alanyl-D-alanine ligase: murF (MED134_12041).
  UDPMurNAc(oyl-L-Ala-D-gamma-Glu-L-Lys-D-Ala-D-Ala) + di-trans,poly-cis-Undecaprenyl phosphate => MurAc(oyl-L-Ala-D-gamma-Glu-L-Lys-D-Ala-D-Ala)-diphospho-undecaprenol. UDPMurNAc(oyl-L-Ala-D-gamma-Glu-L-Lys-D-Ala-D-Ala) + di-trans,poly-cis-Undecaprenyl phosphate <=> UMP + MurAc(oyl-L-Ala-D-gamma-Glu-L-Lys-D-Ala-D-Ala)-diphospho-undecaprenol (R05629, EC 2.7.8.13). Catalysed by phospho-N-acetylmuramoyl-pentapeptide-transferase: mraY (MED134_12711).
  MurAc(oyl-L-Ala-D-gamma-Glu-L-Lys-D-Ala-D-Ala)-diphospho-undecaprenol => Undecaprenyl-diphospho-N-acetylmuramoyl-(N-acetylglucosamine)-L-alanyl-gamma-D-glutamyl-L-lysyl-D-alanyl-D-alanine. MurAc(oyl-L-Ala-D-gamma-Glu-L-Lys-D-Ala-D-Ala)-diphospho-undecaprenol + UDP-N-acetyl-alpha-D-glucosamine <=> Undecaprenyl-diphospho-N-acetylmuramoyl-(N-acetylglucosamine)-L-alanyl-gamma-D-glutamyl-L-lysyl-D-alanyl-D-alanine + UDP (R05662, EC 2.4.1.227). Catalysed by UDP-N-acetylglucosamine--N-acetylmuramyl-(pentapeptide) pyrophosphoryl-undecaprenol N-acetylglucosamine transferase: murG (MED134_12726).
  UDP-N-acetylmuramoyl-L-alanyl-D-glutamate => UDP-N-acetylmuramoyl-L-alanyl-gamma-D-glutamyl-meso-2,6-diaminopimelate. ATP + UDP-N-acetylmuramoyl-L-alanyl-D-glutamate + meso-2,6-Diaminoheptanedioate <=> ADP + Orthophosphate + UDP-N-acetylmuramoyl-L-alanyl-gamma-D-glutamyl-meso-2,6-diaminopimelate (R02788, EC 6.3.2.13). Catalysed by UDP-N-acetylmuramoyl-L-alanyl-D-glutamate--2,6-diaminopimelate ligase: murE (MED134_12706).
  UDP-N-acetylmuramoyl-L-alanyl-gamma-D-glutamyl-meso-2,6-diaminopimelate + D-Alanyl-D-alanine => UDP-N-acetylmuramoyl-L-alanyl-D-glutamyl-6-carboxy-L-lysyl-D-alanyl-D-alanine. ATP + UDP-N-acetylmuramoyl-L-alanyl-gamma-D-glutamyl-meso-2,6-diaminopimelate + D-Alanyl-D-alanine <=> ADP + Orthophosphate + UDP-N-acetylmuramoyl-L-alanyl-D-glutamyl-6-carboxy-L-lysyl-D-alanyl-D-alanine (R04617, EC 6.3.2.10). Catalysed by UDP-N-acetylmuramoyl-tripeptide--D-alanyl-D-alanine ligase: murF.
  UDP-N-acetylmuramoyl-L-alanyl-D-glutamyl-6-carboxy-L-lysyl-D-alanyl-D-alanine + di-trans,poly-cis-Undecaprenyl phosphate => Undecaprenyl-diphospho-N-acetylmuramoyl-L-alanyl-D-glutamyl-meso-2,6-diaminopimeloyl-D-alanyl-D-alanine. UDP-N-acetylmuramoyl-L-alanyl-D-glutamyl-6-carboxy-L-lysyl-D-alanyl-D-alanine + di-trans,poly-cis-Undecaprenyl phosphate <=> UMP + Undecaprenyl-diphospho-N-acetylmuramoyl-L-alanyl-D-glutamyl-meso-2,6-diaminopimeloyl-D-alanyl-D-alanine (R05630, EC 2.7.8.13). Catalysed by phospho-N-acetylmuramoyl-pentapeptide-transferase: mraY.
  Undecaprenyl-diphospho-N-acetylmuramoyl-L-alanyl-D-glutamyl-meso-2,6-diaminopimeloyl-D-alanyl-D-alanine => Undecaprenyl-diphospho-N-acetylmuramoyl-(N-acetylglucosamine)-L-alanyl-D-glutamyl-meso-2,6-diaminopimeloyl-D-alanyl-D-alanine. Undecaprenyl-diphospho-N-acetylmuramoyl-L-alanyl-D-glutamyl-meso-2,6-diaminopimeloyl-D-alanyl-D-alanine + UDP-N-acetyl-alpha-D-glucosamine <=> Undecaprenyl-diphospho-N-acetylmuramoyl-(N-acetylglucosamine)-L-alanyl-D-glutamyl-meso-2,6-diaminopimeloyl-D-alanyl-D-alanine + UDP (R05032, EC 2.4.1.227). Catalysed by UDP-N-acetylglucosamine--N-acetylmuramyl-(pentapeptide) pyrophosphoryl-undecaprenol N-acetylglucosamine transferase: murG.
  UDP-N-acetyl-3-(1-carboxyvinyl)-D-glucosamine => UDP-N-acetylmuramate. UDP-N-acetylmuramate + NADP+ <=> UDP-N-acetyl-3-(1-carboxyvinyl)-D-glucosamine + NADPH + H+ (R03192, EC 1.3.1.98). Catalysed by UDP-N-acetylmuramate dehydrogenase: murB.
  D-Alanine <=> D-Alanyl-D-alanine. ATP + 2 D-Alanine <=> ADP + Orthophosphate + D-Alanyl-D-alanine (R01150, EC 6.3.2.4). Catalysed by D-alanine-D-alanine ligase: ddlA (MED134_13196).
  trans,trans-Farnesyl diphosphate => di-trans,poly-cis-Undecaprenyl diphosphate. trans,trans-Farnesyl diphosphate + 8 Isopentenyl diphosphate <=> di-trans,poly-cis-Undecaprenyl diphosphate + 8 Diphosphate (R06447, EC 2.5.1.31). Catalysed by undecaprenyl diphosphate synthase: uppS (MED134_07591).
  di-trans,poly-cis-Undecaprenyl diphosphate => di-trans,poly-cis-Undecaprenyl phosphate. di-trans,poly-cis-Undecaprenyl diphosphate + H2O <=> di-trans,poly-cis-Undecaprenyl phosphate + Orthophosphate (R05627, EC 3.6.1.27). Catalysed by undecaprenyl-diphosphatase: bacA (MED134_09731); undecaprenyl-diphosphatase: MED134_12881, MED134_13461.

Other genes on the map:
  MED134_08896: penicillin-binding protein 1A [K05366; EC 2.4.99.28, 3.4.16.4]
  ftsW (MED134_12721): cell division protein FtsW [K03588; EC 2.4.99.28]
  rodA (MED134_01040): rod shape-determining protein RodA [K05837; EC 2.4.99.28]
  MED134_01045: penicillin-binding protein 2 [K05515; EC 3.4.16.4]
  MED134_12701: penicillin-binding protein [K03587; EC 3.4.16.4]
